One subsystem of AGORA2 Escherichia coli O157 H7 EDL933, a genome-scale metabolic model of Escherichia coli O157 H7 EDL933, version 2.01: 1147 reactions (part 3 of 5).

451. Glucuronate transport in via proton symport Dihydroxyvoriconazole Glucuronide, periplasmatic
   Dihydroxyvoriconazole Glucuronide [periplasm] + H+ [periplasm] => Dihydroxyvoriconazole Glucuronide [cytosol] + H+ [cytosol]

452. beta-glucuronidase reaction product export Dihydroxyvoriconazole, periplasmatic
   Dihydroxyvoriconazole [cytosol] => Dihydroxyvoriconazole [periplasm]

453. Dihydroxyvoriconazole diffusion extracellular to periplasm
   Dihydroxyvoriconazole [extracellular space] <=> Dihydroxyvoriconazole [periplasm]

454. 2-deoxy-D-ribose diffusion extracellular to periplasm
   2-deoxy-D-ribose [extracellular space] <=> 2-deoxy-D-ribose [periplasm]

455. Deoxyribose transport via ABC system, periplasmatic
   ATP [cytosol] + 2-deoxy-D-ribose [periplasm] + H2O [cytosol] => ADP [cytosol] + 2-deoxy-D-ribose [cytosol] + H+ [cytosol] + phosphate [cytosol]

456. Deoxyuridine diffusion extracellular to periplasm
   Deoxyuridine [extracellular space] <=> Deoxyuridine [periplasm]

457. deoxyuridine transport in via proton symport, periplasmatic
   Deoxyuridine [periplasm] + H+ [periplasm] => Deoxyuridine [cytosol] + H+ [cytosol]

458. Dextrorphan O-Glucuronide diffusion extracellular to periplasm
   Dextrorphan O-Glucuronide [extracellular space] <=> Dextrorphan O-Glucuronide [periplasm]

459. Glucuronate transport in via proton symport Dextrorphan O-Glucuronide, periplasmatic
   Dextrorphan O-Glucuronide [periplasm] + H+ [periplasm] => Dextrorphan O-Glucuronide [cytosol] + H+ [cytosol]

460. beta-glucuronidase reaction product export Dextrorphan, periplasmatic
   Dextrorphan [cytosol] => Dextrorphan [periplasm]

461. Dextrorphan diffusion extracellular to periplasm
   Dextrorphan [extracellular space] <=> Dextrorphan [periplasm]

462. Efavirenz Glucuronide diffusion extracellular to periplasm
   Efavirenz Glucuronide [extracellular space] <=> Efavirenz Glucuronide [periplasm]

463. Glucuronate transport in via proton symport Efavirenz Glucuronide, periplasmatic
   Efavirenz Glucuronide [periplasm] + H+ [periplasm] => Efavirenz Glucuronide [cytosol] + H+ [cytosol]

464. beta-glucuronidase reaction product export Efavirenz, periplasmatic
   Efavirenz [cytosol] => Efavirenz [periplasm]

465. Efavirenz diffusion extracellular to periplasm
   Efavirenz [extracellular space] <=> Efavirenz [periplasm]

466. Eltrombopag Glucuronide (M2) diffusion extracellular to periplasm
   Eltrombopag Glucuronide (M2) [extracellular space] <=> Eltrombopag Glucuronide (M2) [periplasm]

467. Glucuronate transport in via proton symport Eltrombopag Glucuronide (M2), periplasmatic
   Eltrombopag Glucuronide (M2) [periplasm] + H+ [periplasm] => Eltrombopag Glucuronide (M2) [cytosol] + H+ [cytosol]

468. Eltrombopag M3 (Glucuronide Conjugate) diffusion extracellular to periplasm
   Eltrombopag M3 (Glucuronide Conjugate) [extracellular space] <=> Eltrombopag M3 (Glucuronide Conjugate) [periplasm]

469. Glucuronate transport in via proton symport Eltrombopag M3 (Glucuronide Conjugate), periplasmatic
   Eltrombopag M3 (Glucuronide Conjugate) [periplasm] + H+ [periplasm] => Eltrombopag M3 (Glucuronide Conjugate) [cytosol] + H+ [cytosol]

470. Eltrombopag M4 (Glucuronide Conjugate) diffusion extracellular to periplasm
   Eltrombopag M4 (Glucuronide Conjugate) [extracellular space] <=> Eltrombopag M4 (Glucuronide Conjugate) [periplasm]

471. Glucuronate transport in via proton symport Eltrombopag M4 (Glucuronide Conjugate), periplasmatic
   Eltrombopag M4 (Glucuronide Conjugate) [periplasm] + H+ [periplasm] => Eltrombopag M4 (Glucuronide Conjugate) [cytosol] + H+ [cytosol]

472. beta-glucuronidase reaction product export Eltrombopag, periplasmatic
   Eltrombopag [cytosol] => Eltrombopag [periplasm]

473. Eltrombopag diffusion extracellular to periplasm
   Eltrombopag [extracellular space] <=> Eltrombopag [periplasm]

474. 17beta-estradiol 3-glucosiduronic acid diffusion extracellular to periplasm
   17beta-estradiol 3-glucosiduronic acid [extracellular space] <=> 17beta-estradiol 3-glucosiduronic acid [periplasm]

475. Glucuronate transport in via proton symport estradiol-17-glucuronide, periplasmatic
   17beta-estradiol 3-glucosiduronic acid [periplasm] + H+ [periplasm] => 17beta-estradiol 3-glucosiduronic acid [cytosol] + H+ [cytosol]

476. beta-glucuronidase reaction product export estradiol, periplasmatic
   Estradiol c [cytosol] => Estradiol c [periplasm]

477. estradiol diffusion extracellular to periplasm
   Estradiol c [extracellular space] <=> Estradiol c [periplasm]

478. 16-Glucuronide-estriol diffusion extracellular to periplasm
   16-Glucuronide-estriol [extracellular space] <=> 16-Glucuronide-estriol [periplasm]

479. Glucuronate transport in via proton symport estriol-16-glucuronide, periplasmatic
   16-Glucuronide-estriol [periplasm] + H+ [periplasm] => 16-Glucuronide-estriol [cytosol] + H+ [cytosol]

480. beta-glucuronidase reaction product export estriol, periplasmatic
   Estriol c [cytosol] => Estriol c [periplasm]

481. estriol diffusion extracellular to periplasm
   Estriol c [extracellular space] <=> Estriol c [periplasm]

482. estrone 3-glucosiduronic acid diffusion extracellular to periplasm
   estrone 3-glucosiduronic acid [extracellular space] <=> estrone 3-glucosiduronic acid [periplasm]

483. Glucuronate transport in via proton symport Estrone-3-glucuronide, periplasmatic
   estrone 3-glucosiduronic acid [periplasm] + H+ [periplasm] => estrone 3-glucosiduronic acid [cytosol] + H+ [cytosol]

484. estrone diffusion extracellular to periplasm
   Estrone cytosol [extracellular space] <=> Estrone cytosol [periplasm]

485. beta-glucuronidase reaction product export estrone, periplasmatic
   Estrone cytosol [cytosol] => Estrone cytosol [periplasm]

486. etha[c] diffusion extracellular to periplasm
   Ethanolamine [extracellular space] <=> Ethanolamine [periplasm]

487. Ethanolamine transport in via proton symport, periplasmatic
   Ethanolamine [periplasm] + H+ [periplasm] => Ethanolamine [cytosol] + H+ [cytosol]

488. ethanesulfonate diffusion extracellular to periplasm
   ethanesulfonate [extracellular space] <=> ethanesulfonate [periplasm]

489. ethanesulfonate transport via ABC system, periplasmatic
   ATP [cytosol] + ethanesulfonate [periplasm] + H2O [cytosol] => ADP [cytosol] + ethanesulfonate [cytosol] + H+ [cytosol] + phosphate [cytosol]

490. ethanol diffusion extracellular to periplasm
   Ethanol [extracellular space] <=> Ethanol [periplasm]

491. ethanol reversible transport via proton symport, periplasmatic
   Ethanol [periplasm] + H+ [periplasm] <=> Ethanol [cytosol] + H+ [cytosol]

492. Ezetimibe Glucuronide diffusion extracellular to periplasm
   Ezetimibe Glucuronide [extracellular space] <=> Ezetimibe Glucuronide [periplasm]

493. Glucuronate transport in via proton symport Ezetimibe Glucuronide, periplasmatic
   Ezetimibe Glucuronide [periplasm] + H+ [periplasm] => Ezetimibe Glucuronide [cytosol] + H+ [cytosol]

494. beta-glucuronidase reaction product export Ezetimibe, periplasmatic
   Ezetimibe [cytosol] => Ezetimibe [periplasm]

495. Ezetimibe diffusion extracellular to periplasm
   Ezetimibe [extracellular space] <=> Ezetimibe [periplasm]

496. formaldehyde diffusion extracellular to periplasm
   formaldehyde [extracellular space] <=> formaldehyde [periplasm]

497. Free Diffusion, periplasmatic
   formaldehyde [periplasm] <=> formaldehyde [cytosol]

498. 5-Fluorocytosine diffusion extracellular to periplasm
   5-Fluorocytosine [extracellular space] <=> 5-Fluorocytosine [periplasm]

499. 5-fluorocytosine transport via Faciliated Diffusion, periplasmatic
   5-Fluorocytosine [periplasm] <=> 5-Fluorocytosine [cytosol]

500. Fe2+ diffusion extracellular to periplasm
   Fe2+ [extracellular space] <=> Fe2+ [periplasm]

501. iron (II) transport via ABC system, periplasmatic
   ATP [cytosol] + Fe2+ [periplasm] + H2O [cytosol] => ADP [cytosol] + Fe2+ [cytosol] + H+ [cytosol] + phosphate [cytosol]

502. Fe3+ diffusion extracellular to periplasm
   Fe3+ [extracellular space] <=> Fe3+ [periplasm]

503. iron (III) transport via ABC system, periplasmatic, EC 3.6.3.30
   ATP [cytosol] + Fe3+ [periplasm] + H2O [cytosol] => ADP [cytosol] + Fe3+ [cytosol] + H+ [cytosol] + phosphate [cytosol]

504. iron III transport, periplasmatic
   Fe3+ [periplasm] => Fe3+ [cytosol]

505. Ferrichrome diffusion extracellular to periplasm
   Ferrichrome [extracellular space] <=> Ferrichrome [periplasm]

506. Ferrichrome transport via ABC module, periplasmatic, EC 3.6.3.34
   ATP [cytosol] + Ferrichrome [periplasm] + H2O [cytosol] => ADP [cytosol] + Ferrichrome [cytosol] + H+ [cytosol] + phosphate [cytosol]

507. Folate secretion, periplasmatic
   Folate [cytosol] => Folate [periplasm]

508. Folate diffusion extracellular to periplasm
   Folate [extracellular space] <=> Folate [periplasm]

509. Formate diffusion extracellular to periplasm
   Formate [extracellular space] <=> Formate [periplasm]

510. formate transport in via proton symport, periplasmatic
   Formate [periplasm] + H+ [periplasm] <=> Formate [cytosol] + H+ [cytosol]

511. D-Fructuronate diffusion extracellular to periplasm
   D-Fructuronate [extracellular space] <=> D-Fructuronate [periplasm]

512. D-fructuronate transport via proton symport, reversible, periplasmatic
   D-Fructuronate [periplasm] + H+ [periplasm] <=> D-Fructuronate [cytosol] + H+ [cytosol]

513. D-Fructose diffusion extracellular to periplasm
   D-Fructose [extracellular space] <=> D-Fructose [periplasm]

514. D-fructose transport via PEP:Pyr PTS, periplasmatic
   D-Fructose [periplasm] + Phosphoenolpyruvate [cytosol] => D-Fructose 1-phosphate [cytosol] + Pyruvate [cytosol]

515. L-Fucose 1-phosphate diffusion extracellular to periplasm
   L-Fucose 1-phosphate [extracellular space] <=> L-Fucose 1-phosphate [periplasm]

516. Fucose 1-phosphate transport via phosphate antiport, periplasmatic
   L-Fucose 1-phosphate [periplasm] + 2 phosphate [cytosol] <=> L-Fucose 1-phosphate [cytosol] + 2 phosphate [periplasm]

517. Fumarate diffusion extracellular to periplasm
   Fumarate [extracellular space] <=> Fumarate [periplasm]

518. Fumarate transport via proton symport (2 H), periplasmatic
   Fumarate [periplasm] + 2 H+ [periplasm] => Fumarate [cytosol] + 2 H+ [cytosol]

519. Fumarate transport via diffusion, periplasmatic
   Fumarate [cytosol] <=> Fumarate [periplasm]

520. fumarate irreversible transport via symport, periplasmatic
   Fumarate [periplasm] + H+ [periplasm] => Fumarate [cytosol] + H+ [cytosol]

521. fluvstatin-glucuronide diffusion extracellular to periplasm
   fluvstatin-glucuronide [extracellular space] <=> fluvstatin-glucuronide [periplasm]

522. Glucuronate transport in via proton symport fluvstatin-glucuronide, periplasmatic
   fluvstatin-glucuronide [periplasm] + H+ [periplasm] => fluvstatin-glucuronide [cytosol] + H+ [cytosol]

523. des-isopropyl-dihydro-fluvastatin-tetranor-glucuronide diffusion extracellular to periplasm
   des-isopropyl-dihydro-fluvastatin-tetranor-glucuronide [extracellular space] <=> des-isopropyl-dihydro-fluvastatin-tetranor-glucuronide [periplasm]

524. Glucuronate transport in via proton symport des-isopropyl-dihydro-fluvastatin-tetranor-glucuronide, periplasmatic
   des-isopropyl-dihydro-fluvastatin-tetranor-glucuronide [periplasm] + H+ [periplasm] => des-isopropyl-dihydro-fluvastatin-tetranor-glucuronide [cytosol] + H+ [cytosol]

525. beta-glucuronidase reaction product export des-isopropyl-dihydro-fluvastatin-tetranor, periplasmatic
   des-isopropyl-dihydro-fluvastatin-tetranor [cytosol] => des-isopropyl-dihydro-fluvastatin-tetranor [periplasm]

526. des-isopropyl-dihydro-fluvastatin-tetranor diffusion extracellular to periplasm
   des-isopropyl-dihydro-fluvastatin-tetranor [extracellular space] <=> des-isopropyl-dihydro-fluvastatin-tetranor [periplasm]

527. beta-glucuronidase reaction product export fluvastatin, periplasmatic
   fluvastatin [cytosol] => fluvastatin [periplasm]

528. fluvastatin diffusion extracellular to periplasm
   fluvastatin [extracellular space] <=> fluvastatin [periplasm]

529. D-Glucose 6-phosphate diffusion extracellular to periplasm
   D-Glucose 6-phosphate [extracellular space] <=> D-Glucose 6-phosphate [periplasm]

530. Glucose-6-phosphate transport via phosphate antiport, periplasmatic
   D-Glucose 6-phosphate [periplasm] + 2 phosphate [cytosol] => D-Glucose 6-phosphate [cytosol] + 2 phosphate [periplasm]

531. D-Galactonate diffusion extracellular to periplasm
   D-Galactonate [extracellular space] <=> D-Galactonate [periplasm]

532. D-galactonate transport via proton symport, reversible, periplasmatic
   D-Galactonate [periplasm] + H+ [periplasm] <=> D-Galactonate [cytosol] + H+ [cytosol]

533. D-Galactarate diffusion extracellular to periplasm
   D-Galactarate [extracellular space] <=> D-Galactarate [periplasm]

534. galactarate transport in via proton symport, periplasmatic
   D-Galactarate [periplasm] + H+ [periplasm] <=> D-Galactarate [cytosol] + H+ [cytosol]

535. galactitol diffusion extracellular to periplasm
   galactitol [extracellular space] <=> galactitol [periplasm]

536. Galactitol transport via PEP:Pyr PTS, periplasmatic
   galactitol [periplasm] + Phosphoenolpyruvate [cytosol] => Galactitol 1-phosphate [cytosol] + Pyruvate [cytosol]

537. galacturonate transport in via proton symport, periplasmatic
   D-Galacturonate [cytosol] + H+ [cytosol] <=> D-Galacturonate [periplasm] + H+ [periplasm]

538. D-Galacturonate diffusion extracellular to periplasm
   D-Galacturonate [extracellular space] <=> D-Galacturonate [periplasm]

539. D-Galactose diffusion extracellular to periplasm
   D-Galactose [extracellular space] <=> D-Galactose [periplasm]

540. D-galactose transport via ABC system, periplasmatic, EC 3.6.3.17
   ATP [cytosol] + D-Galactose [periplasm] + H2O [cytosol] => ADP [cytosol] + D-Galactose [cytosol] + H+ [cytosol] + phosphate [cytosol]

541. Galactose Transport (Uniport), periplasmatic
   D-Galactose [periplasm] <=> D-Galactose [cytosol]

542. D-Galactose Transport via Proton Symport, periplasmatic
   D-Galactose [periplasm] + 2 H+ [periplasm] => D-Galactose [cytosol] + 2 H+ [cytosol]

543. D-Glucosamine diffusion extracellular to periplasm
   D-Glucosamine [extracellular space] <=> D-Glucosamine [periplasm]

544. D-glucosamine transport via PEP:Pyr PTS, periplasmatic
   D-Glucosamine [periplasm] + Phosphoenolpyruvate [cytosol] => D-Glucosamine 6-phosphate [cytosol] + Pyruvate [cytosol]

545. gamma-butyrobetaine transport, periplasmatic
   gamma-butyrobetaine [cytosol] => gamma-butyrobetaine [periplasm]

546. Glycocholate diffusion extracellular to periplasm
   glycocholate [extracellular space] <=> glycocholate [periplasm]

547. glucuronide-conjugate of 3-methoxy-acetaminophen diffusion extracellular to periplasm
   glucuronide-conjugate of 3-methoxy-acetaminophen [extracellular space] <=> glucuronide-conjugate of 3-methoxy-acetaminophen [periplasm]

548. Glucuronate transport in via proton symport glucuronide-conjugate of 3-methoxy-acetaminophen, periplasmatic
   glucuronide-conjugate of 3-methoxy-acetaminophen [periplasm] + H+ [periplasm] => glucuronide-conjugate of 3-methoxy-acetaminophen [cytosol] + H+ [cytosol]

549. D-gluconate diffusion extracellular to periplasm
   D-gluconate [extracellular space] <=> D-gluconate [periplasm]

550. D-gluconate transport via proton symport, reversible, periplasmatic
   D-gluconate [periplasm] + H+ [periplasm] <=> D-gluconate [cytosol] + H+ [cytosol]

551. D-glucarate(2-) diffusion extracellular to periplasm
   D-glucarate(2-) [extracellular space] <=> D-glucarate(2-) [periplasm]

552. glucarate transport in via proton symport, periplasmatic
   D-glucarate(2-) [periplasm] + H+ [periplasm] <=> D-glucarate(2-) [cytosol] + H+ [cytosol]

553. D-glucuronate diffusion extracellular to periplasm
   D-glucuronate [extracellular space] <=> D-glucuronate [periplasm]

554. glucuronate transport in via proton symport, periplasmatic
   D-glucuronate [periplasm] + H+ [periplasm] <=> D-glucuronate [cytosol] + H+ [cytosol]

555. D-glucose diffusion extracellular to periplasm
   D-glucose [extracellular space] <=> D-glucose [periplasm]

556. D-glucose transport via ABC system, periplasmatic, EC 3.6.3.17
   ATP [cytosol] + D-glucose [periplasm] + H2O [cytosol] => ADP [cytosol] + D-glucose [cytosol] + H+ [cytosol] + phosphate [cytosol]

557. D-glucose transport via PEP:Pyr PTS, periplasmatic
   D-glucose [periplasm] + Phosphoenolpyruvate [cytosol] => D-Glucose 6-phosphate [cytosol] + Pyruvate [cytosol]

558. L-glutamine diffusion extracellular to periplasm
   L-glutamine [extracellular space] <=> L-glutamine [periplasm]

559. L-glutamine transport via ABC system, periplasmatic, EC 3.6.3.21
   ATP [cytosol] + L-glutamine [periplasm] + H2O [cytosol] => ADP [cytosol] + L-glutamine [cytosol] + H+ [cytosol] + phosphate [cytosol]

560. L-glutamine reversible transport via proton symport, periplasmatic
   L-glutamine [periplasm] + H+ [periplasm] <=> L-glutamine [cytosol] + H+ [cytosol]

561. Galantamine Glucuronide diffusion extracellular to periplasm
   Galantamine Glucuronide [extracellular space] <=> Galantamine Glucuronide [periplasm]

562. Glucuronate transport in via proton symport Galantamine Glucuronide, periplasmatic
   Galantamine Glucuronide [periplasm] + H+ [periplasm] => Galantamine Glucuronide [cytosol] + H+ [cytosol]

563. beta-glucuronidase reaction product export Galantamine, periplasmatic
   Galantamine [cytosol] => Galantamine [periplasm]

564. Galantamine diffusion extracellular to periplasm
   Galantamine [extracellular space] <=> Galantamine [periplasm]

565. L-glutamate diffusion extracellular to periplasm
   L-glutamate [extracellular space] <=> L-glutamate [periplasm]

566. L-glutamate transport via ABC system, periplasmatic, EC 3.6.3.21
   ATP [cytosol] + L-glutamate [periplasm] + H2O [cytosol] => ADP [cytosol] + L-glutamate [cytosol] + H+ [cytosol] + phosphate [cytosol]

567. L-glutamate transport in via proton symport, periplasmatic
   L-glutamate [periplasm] + H+ [periplasm] => L-glutamate [cytosol] + H+ [cytosol]

568. Major Facilitator (Mfs) Tcdb:2.A.18.6.3, periplasmatic
   L-glutamate [periplasm] + Sodium [periplasm] => L-glutamate [cytosol] + Sodium [cytosol]

569. Glycyl-L-asparagine diffusion extracellular to periplasm
   Glycyl-L-asparagine [extracellular space] <=> Glycyl-L-asparagine [periplasm]

570. Glycyl-L-asparagine transport via ABC system, periplasmatic
   ATP [cytosol] + Glycyl-L-asparagine [periplasm] + H2O [cytosol] => ADP [cytosol] + Glycyl-L-asparagine [cytosol] + H+ [cytosol] + phosphate [cytosol]

571. Glycyl-L-aspartate diffusion extracellular to periplasm
   Glycyl-L-aspartate [extracellular space] <=> Glycyl-L-aspartate [periplasm]

572. Glycyl-L-aspartate transport via ABC system, periplasmatic
   ATP [cytosol] + Glycyl-L-aspartate [periplasm] + H2O [cytosol] => ADP [cytosol] + Glycyl-L-aspartate [cytosol] + H+ [cytosol] + phosphate [cytosol]

573. glycine betaine diffusion extracellular to periplasm
   glycine betaine [extracellular space] <=> glycine betaine [periplasm]

574. Glycine betaine transport via ABC system, periplasmatic
   ATP [cytosol] + glycine betaine [periplasm] + H2O [cytosol] => ADP [cytosol] + glycine betaine [cytosol] + H+ [cytosol] + phosphate [cytosol]

575. Glycine betaine transport via proton symport, reversible, periplasmatic
   glycine betaine [periplasm] + H+ [periplasm] <=> glycine betaine [cytosol] + H+ [cytosol]

576. Glycerol 3-phosphate diffusion extracellular to periplasm
   Glycerol 3-phosphate [extracellular space] <=> Glycerol 3-phosphate [periplasm]

577. sn-Glycerol 3-phosphate transport via ABC system, periplasmatic, EC 3.6.3.20
   ATP [cytosol] + Glycerol 3-phosphate [periplasm] + H2O [cytosol] => ADP [cytosol] + Glycerol 3-phosphate [cytosol] + H+ [cytosol] + phosphate [cytosol]

578. glycerol-3-phosphate transport in via proton symport irreversible, periplasmatic
   Glycerol 3-phosphate [periplasm] + H+ [periplasm] => Glycerol 3-phosphate [cytosol] + H+ [cytosol]

579. Gly-Cys diffusion extracellular to periplasm
   Gly-Cys [extracellular space] <=> Gly-Cys [periplasm]

580. Gly-Cys ABC transporter, periplasmatic
   ATP [cytosol] + Gly-Cys [periplasm] + H2O [cytosol] => ADP [cytosol] + Gly-Cys [cytosol] + H+ [cytosol] + phosphate [cytosol]

581. Glycerol diffusion extracellular to periplasm
   Glycerol [extracellular space] <=> Glycerol [periplasm]

582. Glycerol Transport via Channel, periplasmatic
   Glycerol [cytosol] <=> Glycerol [periplasm]

583. Glycyl-L-glutamine diffusion extracellular to periplasm
   Glycyl-L-glutamine [extracellular space] <=> Glycyl-L-glutamine [periplasm]

584. Glycyl-L-glutamine transport via ABC system, periplasmatic
   ATP [cytosol] + Glycyl-L-glutamine [periplasm] + H2O [cytosol] => ADP [cytosol] + Glycyl-L-glutamine [cytosol] + H+ [cytosol] + phosphate [cytosol]

585. Glycyl-L-glutamate diffusion extracellular to periplasm
   Glycyl-L-glutamate [extracellular space] <=> Glycyl-L-glutamate [periplasm]

586. Glycyl-L-glutamate transport via ABC system, periplasmatic
   ATP [cytosol] + Glycyl-L-glutamate [periplasm] + H2O [cytosol] => ADP [cytosol] + Glycyl-L-glutamate [cytosol] + H+ [cytosol] + phosphate [cytosol]

587. Glycylleucine diffusion extracellular to periplasm
   Glycylleucine [extracellular space] <=> Glycylleucine [periplasm]

588. Transport of Glycylleucine by the Apical Pept1 Amino Acid Transporters, periplasmatic
   Glycylleucine [periplasm] + H+ [periplasm] => Glycylleucine [cytosol] + H+ [cytosol]

589. Glycyl-L-methionine diffusion extracellular to periplasm
   Glycyl-L-methionine [extracellular space] <=> Glycyl-L-methionine [periplasm]

590. Glycyl-L-methionine transport via ABC system, periplasmatic
   ATP [cytosol] + Glycyl-L-methionine [periplasm] + H2O [cytosol] => ADP [cytosol] + Glycyl-L-methionine [cytosol] + H+ [cytosol] + phosphate [cytosol]

591. Glycylphenylalanine diffusion extracellular to periplasm
   Glycylphenylalanine [extracellular space] <=> Glycylphenylalanine [periplasm]

592. Glycyl-L-phenylalanine transport via ABC system, periplasmatic
   ATP [cytosol] + Glycylphenylalanine [periplasm] + H2O [cytosol] => ADP [cytosol] + Glycylphenylalanine [cytosol] + H+ [cytosol] + phosphate [cytosol]

593. Glycylproline diffusion extracellular to periplasm
   Glycylproline [extracellular space] <=> Glycylproline [periplasm]

594. Glycyl-L-proline transport via ABC system, periplasmatic
   ATP [cytosol] + Glycylproline [periplasm] + H2O [cytosol] => ADP [cytosol] + Glycylproline [cytosol] + H+ [cytosol] + phosphate [cytosol]

595. Glycyl-L-tyrosine diffusion extracellular to periplasm
   Glycyl-L-tyrosine [extracellular space] <=> Glycyl-L-tyrosine [periplasm]

596. Glycyl-L-tyrosine transport via ABC system, periplasmatic
   ATP [cytosol] + Glycyl-L-tyrosine [periplasm] + H2O [cytosol] => ADP [cytosol] + Glycyl-L-tyrosine [cytosol] + H+ [cytosol] + phosphate [cytosol]

597. Glycine diffusion extracellular to periplasm
   Glycine [extracellular space] <=> Glycine [periplasm]

598. Glycine Reversible Transport via Proton Symport, periplasmatic
   Glycine [periplasm] + H+ [periplasm] <=> Glycine [cytosol] + H+ [cytosol]

599. Gemfibrozil 1-O-Beta-Glucuronide diffusion extracellular to periplasm
   Gemfibrozil 1-O-Beta-Glucuronide [extracellular space] <=> Gemfibrozil 1-O-Beta-Glucuronide [periplasm]

600. Glucuronate transport in via proton symport Gemfibrozil 1-O-Beta-Glucuronide, periplasmatic
   Gemfibrozil 1-O-Beta-Glucuronide [periplasm] + H+ [periplasm] => Gemfibrozil 1-O-Beta-Glucuronide [cytosol] + H+ [cytosol]

601. M3 Glucuronide diffusion extracellular to periplasm
   M3 Glucuronide [extracellular space] <=> M3 Glucuronide [periplasm]

602. Glucuronate transport in via proton symport M3 Glucuronide, periplasmatic
   M3 Glucuronide [periplasm] + H+ [periplasm] => M3 Glucuronide [cytosol] + H+ [cytosol]

603. beta-glucuronidase reaction product export Gemfibrozil M3 (Benzoic Acid Metabolite), periplasmatic
   Gemfibrozil M3 (Benzoic Acid Metabolite) [cytosol] => Gemfibrozil M3 (Benzoic Acid Metabolite) [periplasm]

604. Gemfibrozil M3 (Benzoic Acid Metabolite) diffusion extracellular to periplasm
   Gemfibrozil M3 (Benzoic Acid Metabolite) [extracellular space] <=> Gemfibrozil M3 (Benzoic Acid Metabolite) [periplasm]

605. M2 Glucuronide diffusion extracellular to periplasm
   M2 Glucuronide [extracellular space] <=> M2 Glucuronide [periplasm]

606. Glucuronate transport in via proton symport M2 Glucuronide, periplasmatic
   M2 Glucuronide [periplasm] + H+ [periplasm] => M2 Glucuronide [cytosol] + H+ [cytosol]

607. beta-glucuronidase reaction product export Gemfibrozil M2 (Benzyl Alcohol Metabolite), periplasmatic
   Gemfibrozil M2 (Benzyl Alcohol Metabolite) [cytosol] => Gemfibrozil M2 (Benzyl Alcohol Metabolite) [periplasm]

608. Gemfibrozil M2 (Benzyl Alcohol Metabolite) diffusion extracellular to periplasm
   Gemfibrozil M2 (Benzyl Alcohol Metabolite) [extracellular space] <=> Gemfibrozil M2 (Benzyl Alcohol Metabolite) [periplasm]

609. M1 Glucuronide diffusion extracellular to periplasm
   M1 Glucuronide [extracellular space] <=> M1 Glucuronide [periplasm]

610. Glucuronate transport in via proton symport M1 Glucuronide, periplasmatic
   M1 Glucuronide [periplasm] + H+ [periplasm] => M1 Glucuronide [cytosol] + H+ [cytosol]

611. beta-glucuronidase reaction product export Gemfibrozil M1 (4-Ring Hydroxylated Metabolite), periplasmatic
   Gemfibrozil M1 (4-Ring Hydroxylated Metabolite) [cytosol] => Gemfibrozil M1 (4-Ring Hydroxylated Metabolite) [periplasm]

612. Gemfibrozil M1 (4-Ring Hydroxylated Metabolite) diffusion extracellular to periplasm
   Gemfibrozil M1 (4-Ring Hydroxylated Metabolite) [extracellular space] <=> Gemfibrozil M1 (4-Ring Hydroxylated Metabolite) [periplasm]

613. beta-glucuronidase reaction product export Gemfibrozil, periplasmatic
   Gemfibrozil [cytosol] => Gemfibrozil [periplasm]

614. Gemfibrozil diffusion extracellular to periplasm
   Gemfibrozil [extracellular space] <=> Gemfibrozil [periplasm]

615. Guanosine diffusion extracellular to periplasm
   Guanosine [extracellular space] <=> Guanosine [periplasm]

616. Guanosine Transport in via Proton Symport Reversible, periplasmatic
   Guanosine [periplasm] + H+ [periplasm] <=> Guanosine [cytosol] + H+ [cytosol]

617. glucuronide-thiomethyl-acetaminophen conjugate diffusion extracellular to periplasm
   glucuronide-thiomethyl-acetaminophen conjugate [extracellular space] <=> glucuronide-thiomethyl-acetaminophen conjugate [periplasm]

618. Glucuronate transport in via proton symport glucuronide-thiomethyl-acetaminophen conjugate, periplasmatic
   glucuronide-thiomethyl-acetaminophen conjugate [periplasm] + H+ [periplasm] => glucuronide-thiomethyl-acetaminophen conjugate [cytosol] + H+ [cytosol]

619. Water diffusion extracellular to periplasm
   H2O [extracellular space] <=> H2O [periplasm]

620. H2O Transport via Diffusion, periplasmatic
   H2O [periplasm] <=> H2O [cytosol]

621. hydrogen transport, periplasmatic
   Hydrogen [cytosol] <=> Hydrogen [periplasm]

622. Hydrogen diffusion extracellular to periplasm
   Hydrogen [extracellular space] <=> Hydrogen [periplasm]

623. Hexadecanoate (n-C16:0) diffusion extracellular to periplasm
   Hexadecanoate (n-C16:0) [extracellular space] <=> Hexadecanoate (n-C16:0) [periplasm]

624. Hexadecanoate transport via proton symport, periplasmatic
   H+ [periplasm] + Hexadecanoate (n-C16:0) [periplasm] => H+ [cytosol] + Hexadecanoate (n-C16:0) [cytosol]

625. hexanesulfonate diffusion extracellular to periplasm
   hexanesulfonate [extracellular space] <=> hexanesulfonate [periplasm]

626. hexanesulfonate transport via ABC system, periplasmatic
   ATP [cytosol] + H2O [cytosol] + hexanesulfonate [periplasm] => ADP [cytosol] + H+ [cytosol] + hexanesulfonate [cytosol] + phosphate [cytosol]

627. Mercury (Hg+2) ABC transporter, periplasmatic
   ATP [cytosol] + H2O [cytosol] + Hg2+ [cytosol] => ADP [cytosol] + H+ [cytosol] + Hg2+ [periplasm] + phosphate [cytosol]

628. Hg2+ diffusion extracellular to periplasm
   Hg2+ [extracellular space] <=> Hg2+ [periplasm]

629. L-histidine diffusion extracellular to periplasm
   L-histidine [extracellular space] <=> L-histidine [periplasm]

630. Transport of L-Histidine by Y+ Transporter, periplasmatic
   L-histidine [cytosol] <=> L-histidine [periplasm]

631. L-histidine transport via ABC system, periplasmatic, EC 3.6.3.21
   ATP [cytosol] + H2O [cytosol] + L-histidine [periplasm] => ADP [cytosol] + H+ [cytosol] + L-histidine [cytosol] + phosphate [cytosol]

632. L histidine transport in via proton symport, periplasmatic
   H+ [periplasm] + L-histidine [periplasm] => H+ [cytosol] + L-histidine [cytosol]

633. Hesperetin 3,7-Diglucuronide diffusion extracellular to periplasm
   Hesperetin 3,7-Diglucuronide [extracellular space] <=> Hesperetin 3,7-Diglucuronide [periplasm]

634. Glucuronate transport in via proton symport Hesperetin 3 7-Diglucuronide, periplasmatic
   H+ [periplasm] + Hesperetin 3,7-Diglucuronide [periplasm] => H+ [cytosol] + Hesperetin 3,7-Diglucuronide [cytosol]

635. Hesperetin 3-O-Glucuronide 7-Sulfate diffusion extracellular to periplasm
   Hesperetin 3-O-Glucuronide 7-Sulfate [extracellular space] <=> Hesperetin 3-O-Glucuronide 7-Sulfate [periplasm]

636. Glucuronate transport in via proton symport Hesperetin 3-O-Glucuronide 7-Sulfate, periplasmatic
   H+ [periplasm] + Hesperetin 3-O-Glucuronide 7-Sulfate [periplasm] => H+ [cytosol] + Hesperetin 3-O-Glucuronide 7-Sulfate [cytosol]

637. Hesperetin 3-O-Glucuronide (Aglycone Of Hesperidin) diffusion extracellular to periplasm
   Hesperetin 3-O-Glucuronide (Aglycone Of Hesperidin) [extracellular space] <=> Hesperetin 3-O-Glucuronide (Aglycone Of Hesperidin) [periplasm]

638. Glucuronate transport in via proton symport Hesperetin 3-O-Glucuronide (Aglycone Of Hesperidin), periplasmatic
   H+ [periplasm] + Hesperetin 3-O-Glucuronide (Aglycone Of Hesperidin) [periplasm] => H+ [cytosol] + Hesperetin 3-O-Glucuronide (Aglycone Of Hesperidin) [cytosol]

639. beta-glucuronidase reaction product export Hesperetin 3-O-Glucuronide (Aglycone Of Hesperidin), periplasmatic
   Hesperetin 3-O-Glucuronide (Aglycone Of Hesperidin) [cytosol] => Hesperetin 3-O-Glucuronide (Aglycone Of Hesperidin) [periplasm]

640. beta-glucuronidase reaction product export Hesperetin 3-O-Sulfate, periplasmatic
   Hesperetin 3-O-Sulfate [cytosol] => Hesperetin 3-O-Sulfate [periplasm]

641. Hesperetin 3-O-Sulfate diffusion extracellular to periplasm
   Hesperetin 3-O-Sulfate [extracellular space] <=> Hesperetin 3-O-Sulfate [periplasm]

642. Hesperetin 7-O-Glucuronide 3-Sulfate diffusion extracellular to periplasm
   Hesperetin 7-O-Glucuronide 3-Sulfate [extracellular space] <=> Hesperetin 7-O-Glucuronide 3-Sulfate [periplasm]

643. Glucuronate transport in via proton symport Hesperetin 7-O-Glucuronide 3-Sulfate, periplasmatic
   H+ [periplasm] + Hesperetin 7-O-Glucuronide 3-Sulfate [periplasm] => H+ [cytosol] + Hesperetin 7-O-Glucuronide 3-Sulfate [cytosol]

644. Hesperetin 7-O-Glucuronide (Aglycone Of Hesperidin) diffusion extracellular to periplasm
   Hesperetin 7-O-Glucuronide (Aglycone Of Hesperidin) [extracellular space] <=> Hesperetin 7-O-Glucuronide (Aglycone Of Hesperidin) [periplasm]

645. Glucuronate transport in via proton symport Hesperetin 7-O-Glucuronide (Aglycone Of Hesperidin), periplasmatic
   H+ [periplasm] + Hesperetin 7-O-Glucuronide (Aglycone Of Hesperidin) [periplasm] => H+ [cytosol] + Hesperetin 7-O-Glucuronide (Aglycone Of Hesperidin) [cytosol]

646. beta-glucuronidase reaction product export Hesperetin 7-O-Glucuronide (Aglycone Of Hesperidin), periplasmatic
   Hesperetin 7-O-Glucuronide (Aglycone Of Hesperidin) [cytosol] => Hesperetin 7-O-Glucuronide (Aglycone Of Hesperidin) [periplasm]

647. beta-glucuronidase reaction product export Hesperetin 7-O-Sulfate, periplasmatic
   Hesperetin 7-O-Sulfate [cytosol] => Hesperetin 7-O-Sulfate [periplasm]

648. Hesperetin 7-O-Sulfate diffusion extracellular to periplasm
   Hesperetin 7-O-Sulfate [extracellular space] <=> Hesperetin 7-O-Sulfate [periplasm]

649. beta-glucuronidase reaction product export Hesperetin, periplasmatic
   Hesperetin [cytosol] => Hesperetin [periplasm]

650. Hesperetin diffusion extracellular to periplasm
   Hesperetin [extracellular space] <=> Hesperetin [periplasm]

651. Hypoxanthine diffusion extracellular to periplasm
   Hypoxanthine [extracellular space] <=> Hypoxanthine [periplasm]

652. Hypoxanthine transport irreversible, periplasmatic
   Hypoxanthine [periplasm] => Hypoxanthine [cytosol]

653. proton diffusion extracellular to periplasm
   H+ [extracellular space] <=> H+ [periplasm]

654. ibuprofen acyl glucuronide diffusion extracellular to periplasm
   ibuprofen acyl glucuronide [extracellular space] <=> ibuprofen acyl glucuronide [periplasm]

655. Glucuronate transport in via proton symport ibuprofen acyl glucuronide, periplasmatic
   H+ [periplasm] + ibuprofen acyl glucuronide [periplasm] => H+ [cytosol] + ibuprofen acyl glucuronide [cytosol]

656. beta-glucuronidase reaction product export ibuprofen-S, periplasmatic
   ibuprofen-S [cytosol] => ibuprofen-S [periplasm]

657. ibuprofen-S diffusion extracellular to periplasm
   ibuprofen-S [extracellular space] <=> ibuprofen-S [periplasm]

658. L-Idonate diffusion extracellular to periplasm
   L-Idonate [extracellular space] <=> L-Idonate [periplasm]

659. L-idonate transport via proton symport, reversible, periplasmatic, EC 3.6.3
   H+ [periplasm] + L-Idonate [periplasm] <=> H+ [cytosol] + L-Idonate [cytosol]

660. L-isoleucine diffusion extracellular to periplasm
   L-isoleucine [extracellular space] <=> L-isoleucine [periplasm]

661. L-isoleucine transport via ABC system, periplasmatic
   ATP [cytosol] + H2O [cytosol] + L-isoleucine [periplasm] => ADP [cytosol] + H+ [cytosol] + L-isoleucine [cytosol] + phosphate [cytosol]

662. L-isoleucine reversible transport via proton symport, periplasmatic
   H+ [periplasm] + L-isoleucine [periplasm] <=> H+ [cytosol] + L-isoleucine [cytosol]

663. Indomethacin Glucuronide diffusion extracellular to periplasm
   Indomethacin Glucuronide [extracellular space] <=> Indomethacin Glucuronide [periplasm]

664. Glucuronate transport in via proton symport Indomethacin Glucuronide, periplasmatic
   H+ [periplasm] + Indomethacin Glucuronide [periplasm] => H+ [cytosol] + Indomethacin Glucuronide [cytosol]

665. beta-glucuronidase reaction product export Indomethacin, periplasmatic
   Indomethacin [cytosol] => Indomethacin [periplasm]

666. Indomethacin diffusion extracellular to periplasm
   Indomethacin [extracellular space] <=> Indomethacin [periplasm]

667. indole-3-acetate diffusion extracellular to periplasm
   indole-3-acetate [extracellular space] <=> indole-3-acetate [periplasm]

668. Indole-3-acetate transport in via proton symport reversible, periplasmatic
   H+ [periplasm] + indole-3-acetate [periplasm] <=> H+ [cytosol] + indole-3-acetate [cytosol]

669. Indole diffusion extracellular to periplasm
   Indole [extracellular space] <=> Indole [periplasm]

670. Indole transport via proton symport, reversible, periplasmatic
   H+ [periplasm] + Indole [periplasm] <=> H+ [cytosol] + Indole [cytosol]

671. Inosine diffusion extracellular to periplasm
   Inosine [extracellular space] <=> Inosine [periplasm]

672. Inosine Transport in via Proton Symport, Reversible, periplasmatic
   H+ [periplasm] + Inosine [periplasm] <=> H+ [cytosol] + Inosine [cytosol]

673. Indanyl Glucuronide M1 diffusion extracellular to periplasm
   Indanyl Glucuronide M1 [extracellular space] <=> Indanyl Glucuronide M1 [periplasm]

674. Glucuronate transport in via proton symport Indanyl Glucuronide M1, periplasmatic
   H+ [periplasm] + Indanyl Glucuronide M1 [periplasm] => H+ [cytosol] + Indanyl Glucuronide M1 [cytosol]

675. beta-glucuronidase reaction product export Indinavir, periplasmatic
   Indinavir [cytosol] => Indinavir [periplasm]

676. Indinavir diffusion extracellular to periplasm
   Indinavir [extracellular space] <=> Indinavir [periplasm]

677. Isethionic acid diffusion extracellular to periplasm
   Isethionic acid [extracellular space] <=> Isethionic acid [periplasm]

678. isethionate transport via ABC system, periplasmatic
   ATP [cytosol] + H2O [cytosol] + Isethionic acid [periplasm] => ADP [cytosol] + H+ [cytosol] + Isethionic acid [cytosol] + phosphate [cytosol]

679. Isoniazid diffusion extracellular to periplasm
   Isoniazid [extracellular space] <=> Isoniazid [periplasm]

680. Isoniazid permease, periplasmatic
   Isoniazid [periplasm] <=> Isoniazid [cytosol]

681. Isosorbide 5-Mononitrate 2-Beta-D-Glucuronide diffusion extracellular to periplasm
   Isosorbide 5-Mononitrate 2-Beta-D-Glucuronide [extracellular space] <=> Isosorbide 5-Mononitrate 2-Beta-D-Glucuronide [periplasm]

682. Glucuronate transport in via proton symport Isosorbide 5-Mononitrate 2-Beta-D-Glucuronide, periplasmatic
   H+ [periplasm] + Isosorbide 5-Mononitrate 2-Beta-D-Glucuronide [periplasm] => H+ [cytosol] + Isosorbide 5-Mononitrate 2-Beta-D-Glucuronide [cytosol]

683. beta-glucuronidase reaction product export Isosorbide 5-Mononitrate, periplasmatic
   Isosorbide 5-Mononitrate [cytosol] => Isosorbide 5-Mononitrate [periplasm]

684. Isosorbide 5-Mononitrate  diffusion extracellular to periplasm
   Isosorbide 5-Mononitrate [extracellular space] <=> Isosorbide 5-Mononitrate [periplasm]

685. Ketoprofen Glucuronide diffusion extracellular to periplasm
   Ketoprofen Glucuronide [extracellular space] <=> Ketoprofen Glucuronide [periplasm]

Subsystem: Transport, periplasmatic